Cardiolipin Biosynthesis CL(22:5(4Z,7Z,10Z,13Z,16Z)/22:6(4Z,7Z,10Z,13Z,16Z,19Z)/22:5(7Z,10Z,13Z,16Z,19Z)/22:6(4Z,7Z,10Z,13Z,16Z,19Z)) (SMP0080225, PW081241)

Organism: Bos taurus
Category: Metabolic

Steps
1. NADH + Dihydroxyacetone phosphate + Hydrogen Ion => NAD + Glycerol 3-phosphate; enzyme: Glycerol-3-phosphate dehydrogenase [NAD(+)], cytoplasmic (GPD1)
2. Osbondoyl-CoA + Glycerol 3-phosphate => Coenzyme A + LPA(22:5(4Z,7Z,10Z,13Z,16Z)/0:0); enzyme: Dihydroxyacetone phosphate acyltransferase (GNPAT)
3. Docosahexaenoyl-CoA + LPA(22:5(4Z,7Z,10Z,13Z,16Z)/0:0) => Coenzyme A + PA(22:5(4Z,7Z,10Z,13Z,16Z)/22:6(4Z,7Z,10Z,13Z,16Z,19Z)); enzyme: 1-acyl-sn-glycerol-3-phosphate acyltransferase delta (AGPAT4)
4. Transport: PA(22:5(4Z,7Z,10Z,13Z,16Z)/22:6(4Z,7Z,10Z,13Z,16Z,19Z)) [Mitochondrial Outer Membrane] => PA(22:5(4Z,7Z,10Z,13Z,16Z)/22:6(4Z,7Z,10Z,13Z,16Z,19Z)) [Mitochondrial Inner Membrane]
5. Cytidine triphosphate + PA(22:5(4Z,7Z,10Z,13Z,16Z)/22:6(4Z,7Z,10Z,13Z,16Z,19Z)) => Pyrophosphate + CDP-DG(22:5(4Z,7Z,10Z,13Z,16Z)/22:6(4Z,7Z,10Z,13Z,16Z,19Z)); enzyme: Phosphatidate cytidylyltransferase 2 (CDS2); EC 2.7.7.41
6. CDP-DG(22:5(4Z,7Z,10Z,13Z,16Z)/22:6(4Z,7Z,10Z,13Z,16Z,19Z)) + Glycerol 3-phosphate => Cytidine monophosphate + PGP(22:5(4Z,7Z,10Z,13Z,16Z)/22:6(4Z,7Z,10Z,13Z,16Z,19Z)); enzyme: CDP-diacylglycerol--glycerol-3-phosphate 3-phosphatidyltransferase, mitochondrial (PGS1); EC 2.7.8.5
7. Water + PGP(22:5(4Z,7Z,10Z,13Z,16Z)/22:6(4Z,7Z,10Z,13Z,16Z,19Z)) => PG(22:5(4Z,7Z,10Z,13Z,16Z)/22:6(4Z,7Z,10Z,13Z,16Z,19Z)) + Phosphate; enzyme: Protein tyrosine phosphatase, mitochondrial 1 (PTPMT1)
8. PG(22:5(4Z,7Z,10Z,13Z,16Z)/22:6(4Z,7Z,10Z,13Z,16Z,19Z)) + CDP-DG(22:5(7Z,10Z,13Z,16Z,19Z)/22:6(4Z,7Z,10Z,13Z,16Z,19Z)) => Cytidine monophosphate + CL(22:5(4Z,7Z,10Z,13Z,16Z)/22:6(4Z,7Z,10Z,13Z,16Z,19Z)/22:5(7Z,10Z,13Z,16Z,19Z)/22:6(4Z,7Z,10Z,13Z,16Z,19Z)); enzyme: CRLS1 protein (CRLS1)

Linked pathways
Glycolysis via Dihydroxyacetone phosphate

Proteins
Glycerol-3-phosphate dehydrogenase [NAD(+)], cytoplasmic (GPD1, Q5EA88); Phosphatidate cytidylyltransferase 2 (CDS2, A0JNC1); Dihydroxyacetone phosphate acyltransferase (GNPAT, A4IF87); CDP-diacylglycerol--glycerol-3-phosphate 3-phosphatidyltransferase, mitochondrial (PGS1, Q2KJ28); CRLS1 protein (CRLS1, A5PJS7); Protein tyrosine phosphatase, mitochondrial 1 (PTPMT1, Q2NKZ7); 1-acyl-sn-glycerol-3-phosphate acyltransferase delta (AGPAT4, Q5E9R2)

Metabolites
CDP-DG(22:5(4Z,7Z,10Z,13Z,16Z)/22:6(4Z,7Z,10Z,13Z,16Z,19Z)); CDP-DG(22:5(7Z,10Z,13Z,16Z,19Z)/22:6(4Z,7Z,10Z,13Z,16Z,19Z)); CL(22:5(4Z,7Z,10Z,13Z,16Z)/22:6(4Z,7Z,10Z,13Z,16Z,19Z)/22:5(7Z,10Z,13Z,16Z,19Z)/22:6(4Z,7Z,10Z,13Z,16Z,19Z)); Coenzyme A; Cytidine monophosphate; Cytidine triphosphate; Dihydroxyacetone phosphate; Docosahexaenoyl-CoA; Glycerol 3-phosphate; Hydrogen Ion; LPA(22:5(4Z,7Z,10Z,13Z,16Z)/0:0); NAD; NADH; Osbondoyl-CoA; PA(22:5(4Z,7Z,10Z,13Z,16Z)/22:6(4Z,7Z,10Z,13Z,16Z,19Z)); PG(22:5(4Z,7Z,10Z,13Z,16Z)/22:6(4Z,7Z,10Z,13Z,16Z,19Z)); PGP(22:5(4Z,7Z,10Z,13Z,16Z)/22:6(4Z,7Z,10Z,13Z,16Z,19Z)); Phosphate; Pyrophosphate; Water

Summary
Cardiolipin (CL) is an important component of the inner mitochondrial membrane where it constitutes about 20% of the total lipid composition. It is essential for the optimal function of numerous enzymes that are involved in mitochondrial energy metabolism. (Wikipedia) Cardiolipin biosynthesis occurs mainly in the mitochondria, but there also exists an alternative synthesis route for CDP-diacylglycerol that takes place in the endoplasmic reticulum. This second route may supplement this pathway. All membrane-localized enzymes are coloured dark green in the image. First, dihydroxyacetone phosphate (or glycerone phosphate) from glycolysis is used by the cytosolic enzyme glycerol-3-phosphate dehydrogenase [NAD(+)] to synthesize sn-glycerol 3-phosphate. Second, the mitochondrial outer membrane enzyme glycerol-3-phosphate acyltransferase esterifies an acyl-group to the sn-1 position of sn-glycerol 3-phosphate to form 1-acyl-sn-glycerol 3-phosphate (lysophosphatidic acid or LPA). Third, the enzyme 1-acyl-sn-glycerol-3-phosphate acyltransferase converts LPA into phosphatidic acid (PA or 1,2-diacyl-sn-glycerol 3-phosphate) by esterifying an acyl-group to the sn-2 position of the glycerol backbone. PA is then transferred to the inner mitochondrial membrane to continue cardiolipin synthesis. Fourth, magnesium-dependent phosphatidate cytidylyltransferase catalyzes the conversion of PA into CDP-diacylglycerol. Fifth, CDP-diacylglycerol--glycerol-3-phosphate 3-phosphatidyltransferase synthesizes phosphatidylglycerophosphate (PGP). Sixth, phosphatidylglycerophosphatase and protein-tyrosine phosphatase dephosphorylates PGP to form phosphatidylglycerol (PG). Last, cardiolipin synthase catalyzes the synthesis of cardiolipin by transferring a phosphatidyl group from a second CDP-diacylglycerol to PG. It requires a divalent metal cation cofactor.